Carbon fixation pathways in prokaryotes - Streptococcus dysgalactiae subsp. equisimilis GGS_124
KEGG pathway sds00720
Organism: Streptococcus dysgalactiae subsp. equisimilis GGS_124 (Prokaryotes > Bacteria > Bacilli > Streptococcus)
The steps and any description are KEGG's general ones. This genome's genes are matched to them by orthology.
Class: Metabolism > Energy metabolism

Carbon fixation is an important pathway for autotrophs living in various environments. Plants and cyanobacteria fix CO2 as organic compounds using solar energy mainly by the reductive pentose phosphate cycle (also called Calvin cycle, Calvin-Benson cycle, or Calvin-Benson-Bassham cycle). There are, at least, five additional carbon fixation pathways known to exist in autotrophic bacteria and archaea, which differ in reducing compounds, energy source, and oxygen sensitivity of enzymes. (i) The reductive citric acid cycle (Arnon-Buchanan cycle) is found in microaerophiles and anaerobes, such as green sulfur bacteria. In one complete turn of this cycle, four molecules of CO2 are fixed by the enzymes that are sensitive to oxygen, resulting in the production of one molecule of oxaloacetate, which is itself an intermediate of the cycle. (ii) The reductive acetyl-CoA pathway (Wood-Ljungdahl pathway) is found in strictly anaerobic bacteria and archaea (Proteobacteria, Planctomycetes, Spirochaetes, and Euryarchaeota), some of which are methane-forming. A bifunctional enzyme, carbon monoxide dehydrogenase/acetyl-CoA synthase, catalyzes the reactions from CO2 to CO and from CO2 to a methyl group, and then to generate acetyl-CoA. (iii) The 3-hydroxypropionate bicycle is found in some green non-sulphur bacteria of the family Chloroflexaceae. In one complete turn of this bicycle, three molecules of bicarbonate are converted into one molecule of pyruvate. In addition, this bicycle provides the secondary benefit of useful intermediates for biosynthesis: acetyl-CoA, glyoxylate, and succinyl-CoA. (iv) The hydroxypropionate-hydroxybutyrate cycle is found in aerobic Crenarchaeota, Acidianus, Metallosphaera, and Sulfolobales. Some of the intermediates and the carboxylation reactions are the same as in the 3-hydroxypropionate bicycle. One complete turn of this cycle generates two molecules of acetyl-CoA, one of which is reutilized in the the cycle and the other is removed for cell material biosynthesis. (v) The dicarboxylate-hydroxybutyrate cycle was named after its intermediates: succinate (a kind of dicarboxylate) and hydroxybutyrate. This cycle has been found only in Ignicoccus hospitals, a strictly anaerobic hyperthermophilic archaea. Recent genome study suggests that this cycle may exist in Desulfurococcales (to which Ignicoccus belongs) and Thermoproteales (a taxon close to the origin of archaea). The first half of the cycle, from acetyl-CoA to succinate-CoA, corresponds to the reductive citric acid cycle and the latter half of the cycle, from succinate-CoA to two molecules of acetyl-CoA, corresponds to the hydroxypropionate-hydroxybutyrate cycle.

Phosphate acetyltransferase-acetate kinase pathway, acetyl-CoA => acetate (module M00579, complete in this genome):
1) Acetyl-CoA <=> Acetyl phosphate. Acetyl-CoA + Orthophosphate <=> CoA + Acetyl phosphate (R00230, EC 2.3.1.8). Catalysed by phosphate acetyltransferase: pta (SDEG_0889).
2) Acetyl phosphate <=> Acetate. ATP + Acetate <=> ADP + Acetyl phosphate (R00315, EC 2.7.2.1). Catalysed by acetate kinase: ackA (SDEG_0142).

Further reactions:
Acetyl-CoA => Malonyl-CoA. ATP + Acetyl-CoA + HCO3- <=> ADP + Orthophosphate + Malonyl-CoA (R00742, EC 6.4.1.2). Catalysed by acetyl-CoA carboxylase, biotin carboxylase subunit: accC (SDEG_1814); acetyl-CoA carboxylase carboxyl transferase subunit alpha: accD (SDEG_1812); acetyl-CoA carboxylase carboxyl transferase subunit beta: accA (SDEG_1813); acetyl-CoA carboxylase biotin carboxyl carrier protein: accB (SDEG_1816).
Acetoacetyl-CoA => Acetyl-CoA. 2 Acetyl-CoA <=> CoA + Acetoacetyl-CoA (R00238, EC 2.3.1.9). Catalysed by acetyl-CoA C-acetyltransferase: SDEG_0561, atoB (SDEG_1700).
Pyruvate => Phosphoenolpyruvate. ATP + Pyruvate + Orthophosphate <=> AMP + Phosphoenolpyruvate + Diphosphate (R00206, EC 2.7.9.1). Catalysed by pyruvate, orthophosphate dikinase: SDEG_1840.
Phosphoenolpyruvate => Oxaloacetate. Orthophosphate + Oxaloacetate <=> H2O + Phosphoenolpyruvate + CO2 (R00345, EC 4.1.1.31). Catalysed by phosphoenolpyruvate carboxylase: ppc (SDEG_0621).
Formate + Tetrahydrofolate => 10-Formyltetrahydrofolate. Tetrahydrofolate + Formate + ATP <=> ADP + Orthophosphate + 10-Formyltetrahydrofolate (R00943, EC 6.3.4.3). Catalysed by formate--tetrahydrofolate ligase: fhs1 (SDEG_1033), fhs2 (SDEG_2059).
10-Formyltetrahydrofolate => 5,10-Methenyltetrahydrofolate. 5,10-Methenyltetrahydrofolate + H2O <=> 10-Formyltetrahydrofolate + H+ (R01655, EC 3.5.4.9). Catalysed by methylenetetrahydrofolate dehydrogenase (NADP+) / methenyltetrahydrofolate cyclohydrolase: SDEG_1488; methenyltetrahydrofolate cyclohydrolase: SDEG_2058.
5,10-Methenyltetrahydrofolate => 5,10-Methylenetetrahydrofolate. 5,10-Methylenetetrahydrofolate + NADP+ <=> 5,10-Methenyltetrahydrofolate + NADPH (R01220, EC 1.5.1.5). Catalysed by methylenetetrahydrofolate dehydrogenase (NADP+) / methenyltetrahydrofolate cyclohydrolase: SDEG_1488.

Modules complete in this genome:
Phosphate acetyltransferase-acetate kinase pathway, acetyl-CoA => acetate (M00579)
